Citric acid cycle in Escherichia coli MS 78 1
Subsystem of AGORA2 Escherichia coli MS 78 1, a genome-scale metabolic model of Escherichia coli MS 78 1, version 2.01. It holds 26 reactions and 38 genes.

reaction | equation | compartment | EC | gene rule | PMID
ACONTa: aconitase (half-reaction A, Citrate hydro-lyase) | Citrate <=> cis-Aconitate + H2O | cytosol | 4.2.1.3 | HMPREF9535_RS02810 or (HMPREF9535_RS13760 and HMPREF9535_RS13760) | -
ACONTb: aconitase (half-reaction B, Isocitrate hydro-lyase) | cis-Aconitate + H2O <=> Isocitrate | cytosol | 4.2.1.3 | HMPREF9535_RS02810 or (HMPREF9535_RS13760 and HMPREF9535_RS13760) | -
ICDHxi: isocitrate dehydrogenase NAD irreversible | Isocitrate + NAD+ => 2-Oxoglutarate + CO2 + NADH | cytosol | - | - | -
r0163c: 2-oxoglutarate dehydrogenase | 2-Oxoglutarate + H+ + Thiamine diphosphate => 3-Carboxy-1-hydroxypropyl-ThPP + CO2 | cytosol | 1.2.4.2 | 749532.3.2599_11.peg or 749532.3.2601_12.peg or 749532.3.4403_13.peg | -
3CARLPDH: 3-Carboxy-1-hydroxypropyl-ThPP:lipoamide | 3-Carboxy-1-hydroxypropyl-ThPP + lipoamide <=> S-Succinyldihydrolipoamide + Thiamine diphosphate | cytosol | 1.2.4.2 | 749532.3.2599_11.peg or 749532.3.2601_12.peg or 749532.3.4403_13.peg | -
ICDHy: Isocitrate Dehydrogenase (NADP) | Isocitrate + NADP+ => 2-Oxoglutarate + CO2 + NADPH | cytosol | 1.1.1.42 | 749532.3.3239_7.peg | -
ICL: Isocitrate lyase | Isocitrate => glyoxylate + Succinate | cytosol | 4.1.3.1 | 749532.3.4569_41.peg | -
SUCD1i: succinate dehydrogenase | FAD + Succinate => FADH2 + Fumarate | cytosol | - | - | -
FRD2: fumarate reductase | Fumarate + Menaquinol 8 => Menaquinone 8 + Succinate | cytosol | 1.3.99.1 | 749532.3.889_26.peg or 749532.3.890_24.peg | -
MDH3: Malate dehydrogenase (menaquinone 8 as acceptor) | L-malate + Menaquinone 8 => Menaquinol 8 + Oxaloacetate | cytosol | 1.1.5.4 | 749532.3.3496_40.peg | -
MDH: Malate Dehydrogenase | L-malate + NAD+ <=> H+ + NADH + Oxaloacetate | cytosol | 1.1.1.299, 1.1.1.37 | 749532.3.1257_38.peg or 749532.3.2673_38.peg | -
OAACLi: ITP oxaloacetate carboxy lyase adding ITP phosphoenolpyruvate forming, irreversible | ITP(3-) + Oxaloacetate => CO2 + IDP(3-) + Phosphoenolpyruvate | cytosol | - | HMPREF9535_RS20275 | -
OAASr: Oxaloacetate synthase, reversible | Citrate + CoA + H+ <=> Acetyl-CoA + H2O + Oxaloacetate | cytosol | 2.3.3.1, 2.3.3.3, 4.1.3.7 | 749532.3.2592.peg | -
PPCK: phosphoenolpyruvate carboxykinase | ATP + Oxaloacetate => ADP + CO2 + Phosphoenolpyruvate | cytosol | 4.1.1.49 | HMPREF9535_RS04210 | -
SUCDimq: succinate dehydrogenase (irreversible) (menaquinone8) | Menaquinone 8 + Succinate => Fumarate + Menaquinol 8 | cytosol | - | 749532.3.2594_29.peg or 749532.3.2595_33.peg | -
FRD3: fumarate reductase | 2-Demethylmenaquinol 8 + Fumarate => 2-Demethylmenaquinone 8 + Succinate | cytosol | 1.3.99.1 | 749532.3.889_26.peg or 749532.3.890_24.peg | -
SUCDi: succinate dehydrogenase (irreversible) | Ubiquinone-8 + Succinate => Fumarate + Ubiquinol-8 | cytosol | 1.3.5.2 | 749532.3.2594_29.peg or 749532.3.2595_33.peg | -
FRD7: fumarate reductase | Fumarate + Ubiquinol-8 => Ubiquinone-8 + Succinate | cytosol | 1.3.99.1 | - | -
SUCOAS: succinyl-CoA synthetase (ADP-forming) | ATP + CoA + Succinate <=> ADP + phosphate + Succinyl-CoA | cytosol | 6.2.1.5 | 749532.3.2602_21.peg or 749532.3.2603_20.peg | -
r0556ci: succinyl-CoA:enzyme N6-(dihydrolipoyl)lysine S-succinyltransferase, irreversible | dihydrolipoamide + Succinyl-CoA => S-Succinyldihydrolipoamide + CoA | cytosol | - | 749532.3.2599_11.peg or 749532.3.2601_12.peg or 749532.3.4403_13.peg | -
FUM: Fumarase | Fumarate + H2O <=> L-malate | cytosol | 4.2.1.2 | 749532.3.2572_36.peg or 749532.3.3796_36.peg or 749532.3.3797_34.peg or 749532.3.4573_35.peg | -
MALFADOi: (S)-Malate:FAD oxidoreductase, irreversible | FAD + L-malate => FADH2 + Oxaloacetate | cytosol | - | HMPREF9535_RS07235 or WP_000758074.1 | -
MDH2: Malate dehydrogenase (ubiquinone 8 as acceptor) | L-malate + Ubiquinone-8 => Oxaloacetate + Ubiquinol-8 | cytosol | 1.1.5.4 | 749532.3.3496_40.peg | -
ME1: malic enzyme (NAD) | L-malate + NAD+ => CO2 + NADH + Pyruvate | cytosol | 1.1.1.38 | WP_000433451.1 or HMPREF9535_RS21200 | -
CITL: Citrate Lyase | Citrate => Acetate + Oxaloacetate | cytosol | 4.1.3.6 | HMPREF9535_RS05610 or HMPREF9535_RS05615 or HMPREF9535_RS05605 | -
SUCD4: succinate dehyrdogenase | FADH2 + Ubiquinone-8 <=> FAD + Ubiquinol-8 | cytosol | 1.3.99.1 | ((WP_000775540.1 or HMPREF9535_RS17755 or HMPREF9535_RS18000 or HMPREF9535_RS10185) and (HMPREF9535_RS10180 or HMPREF9535_RS18005)) or HMPREF9535_RS10195 or HMPREF9535_RS10190 | -

Genes: 749532.3.2599_11.peg, 749532.3.2601_12.peg, 749532.3.4403_13.peg, HMPREF9535_RS02810, HMPREF9535_RS13760, HMPREF9535_RS05610, HMPREF9535_RS05615, HMPREF9535_RS05605, 749532.3.889_26.peg, 749532.3.890_24.peg, 749532.3.2572_36.peg, 749532.3.3796_36.peg, 749532.3.3797_34.peg, 749532.3.4573_35.peg, 749532.3.3239_7.peg, 749532.3.4569_41.peg, HMPREF9535_RS07235, WP_000758074.1, 749532.3.1257_38.peg, 749532.3.2673_38.peg, 749532.3.3496_40.peg, WP_000433451.1, HMPREF9535_RS21200, HMPREF9535_RS20275, 749532.3.2592.peg, HMPREF9535_RS04210, WP_000775540.1, HMPREF9535_RS17755, HMPREF9535_RS18000, HMPREF9535_RS10185, HMPREF9535_RS10180, HMPREF9535_RS18005, HMPREF9535_RS10195, HMPREF9535_RS10190, 749532.3.2594_29.peg, 749532.3.2595_33.peg, 749532.3.2602_21.peg, 749532.3.2603_20.peg